kegg_model (ArnaudBelcour/kegg2bipartitegraph): Fumitremorgin alkaloid biosynthesis, tryptophan + proline => fumitremorgin C/A
Organism: an organism or community that the file does not name
9 reactions and 9 genes.

1. R10661
   L-Tryptophan + L-Proline + 2 ATP → Brevianamide F + 2 AMP + 2 Diphosphate  (cytosol)
   Genes: K18281

2. dimethylallyl-diphosphate:brevianamide-F dimethylallyl-C-2-transferase
   Dimethylallyl diphosphate + Brevianamide F → Diphosphate + Tryprostatin B  (cytosol)
   Genes: K14132

3. tryprostatin B,[reduced NADPH---hemoprotein reductase]:oxygen oxidoreductase (6-hydroxytryprostatin B-forming)
   Tryprostatin B + [Reduced NADPH---hemoprotein reductase] + Oxygen → 6-Hydroxytryprostatin B + [Oxidized NADPH---hemoprotein reductase] + H2O  (cytosol)
   Genes: K17475

4. S-adenosyl-L-methionine:6-hydroxytryprostatin B O-methyltransferase
   S-Adenosyl-L-methionine + 6-Hydroxytryprostatin B → S-Adenosyl-L-homocysteine + Tryprostatin A  (cytosol)
   Genes: K18280

5. tryprostatin A,[reduced NADPH---hemoprotein reductase]:oxygen oxidoreductase
   Tryprostatin A + [Reduced NADPH---hemoprotein reductase] + Oxygen → Fumitremorgin C + [Oxidized NADPH---hemoprotein reductase] + 2 H2O  (cytosol)
   Genes: K17827

6. fumitremorgin C,[reduced NADPH---hemoprotein reductase]:oxygen oxidoreductase (12alpha,13alpha-dihydroxyfumitremorgin C-forming)
   Fumitremorgin C + 2 [Reduced NADPH---hemoprotein reductase] + 2 Oxygen → 12alpha,13alpha-Dihydroxyfumitremorgin C + 2 [Oxidized NADPH---hemoprotein reductase] + 2 H2O  (cytosol)
   Genes: K17826

7. dimethylallyl-diphosphate:12alpha,13alpha-dihydroxyfumitremorgin C dimethylallyl-N-1-transferase
   Dimethylallyl diphosphate + 12alpha,13alpha-Dihydroxyfumitremorgin C → Diphosphate + Fumitremorgin B  (cytosol)
   Genes: K14134

8. fumitremorgin B,2-oxoglutarate:oxygen oxidoreductase (verruculogen-forming)
   Fumitremorgin B + 2-Oxoglutarate + 2 Oxygen + Reduced acceptor → Verruculogen + Succinate + CO2 + H2O + Acceptor  (cytosol)
   Genes: K17825

9. dimethylallyl-diphosphate:verruculogen dimethylallyl-O-transferase
   Dimethylallyl diphosphate + Verruculogen → Diphosphate + Fumitremorgin A  (cytosol)
   Genes: K18279

Genes: K17827, K17826, K14134, K18280, K14132, K17825, K18279, K18281, K17475